A KEGG organism pathway
Organism: Artibeus jamaicensis (Jamaican fruit-eating bat) (Eukaryotes > Animals > Mammals > Chiroptera) (part 1 of 2)
The steps and any description are KEGG's general ones. This genome's genes are matched to them by orthology.

[Reaction sequence 1]
Step 1: beta-D-Glucose 6-phosphate <=> D-Glucono-1,5-lactone 6-phosphate. beta-D-Glucose 6-phosphate + NADP+ <=> D-Glucono-1,5-lactone 6-phosphate + NADPH + H+ (R02736, EC 1.1.1.363, 1.1.1.49). Catalysed by glucose-6-phosphate 1-dehydrogenase: G6PD (119053771). Alternatively: beta-D-Glucose 6-phosphate + NAD+ <=> D-Glucono-1,5-lactone 6-phosphate + NADH + H+ (R10907, EC 1.1.1.363). Catalysed by glucose-6-phosphate 1-dehydrogenase: G6PD.
Step 2: D-Glucono-1,5-lactone 6-phosphate <=> 6-Phospho-D-gluconate. D-Glucono-1,5-lactone 6-phosphate + H2O <=> 6-Phospho-D-gluconate (R02035, EC 3.1.1.31). Catalysed by 6-phosphogluconolactonase: PGLS (119046810).
Step 3: 6-Phospho-D-gluconate <=> D-Ribulose 5-phosphate. 6-Phospho-D-gluconate + NADP+ <=> D-Ribulose 5-phosphate + CO2 + NADPH + H+ (R01528, EC 1.1.1.44). Catalysed by 6-phosphogluconate dehydrogenase: PGD (119064082). Alternatively: 6-Phospho-D-gluconate + NAD+ <=> D-Ribulose 5-phosphate + CO2 + NADH + H+ (R10221, EC 1.1.1.343). Catalysed by 6-phosphogluconate dehydrogenase: PGD.
Step 4: D-Ribulose 5-phosphate <=> D-Xylulose 5-phosphate (R01529, EC 5.1.3.1). Catalysed by ribulose-phosphate 3-epimerase: RPE (119064329).
Step 5: From the product of step 3: D-Ribulose 5-phosphate <=> D-Ribose 5-phosphate. D-Ribose 5-phosphate <=> D-Ribulose 5-phosphate (R01056, EC 5.3.1.6). Catalysed by ribose 5-phosphate isomerase A: RPIA (119062171).
Step 6: D-Ribose 5-phosphate + D-Xylulose 5-phosphate <=> Sedoheptulose 7-phosphate + D-Glyceraldehyde 3-phosphate. Sedoheptulose 7-phosphate + D-Glyceraldehyde 3-phosphate <=> D-Ribose 5-phosphate + D-Xylulose 5-phosphate (R01641, EC 2.2.1.1). Catalysed by transketolase: TKT (119041411), TKTL2 (119047406), 119050988, TKTL1 (119053118).
Step 7: Sedoheptulose 7-phosphate + D-Glyceraldehyde 3-phosphate <=> D-Erythrose 4-phosphate + D-Fructose 6-phosphate (R08575, EC 2.2.1.2). Catalysed by transaldolase: TALDO1 (119062192).
Step 8: D-Erythrose 4-phosphate + D-Xylulose 5-phosphate <=> D-Fructose 6-phosphate + D-Glyceraldehyde 3-phosphate. D-Fructose 6-phosphate + D-Glyceraldehyde 3-phosphate <=> D-Erythrose 4-phosphate + D-Xylulose 5-phosphate (R01067, EC 2.2.1.1). Catalysed by transketolase: TKT, TKTL2, 119050988, TKTL1.
Step 9: D-Fructose 6-phosphate <=> alpha-D-Glucose 6-phosphate. alpha-D-Glucose 6-phosphate <=> D-Fructose 6-phosphate (R13199, EC 5.3.1.9). Catalysed by glucose-6-phosphate isomerase: GPI (119043161).
Step 10: alpha-D-Glucose 6-phosphate <=> beta-D-Glucose 6-phosphate (R02739, EC 5.3.1.9). Catalysed by glucose-6-phosphate isomerase: GPI.

[Reaction sequence 2 (genes listed for only part of it)]
Step 1: CO2 + D-Ribulose 1,5-bisphosphate <=> 3-Phospho-D-glycerate. D-Ribulose 1,5-bisphosphate + CO2 + H2O <=> 2 3-Phospho-D-glycerate (R00024, EC 4.1.1.39). Catalysed by ribulose-bisphosphate carboxylase small chain: 119062506.
Step 2: 3-Phospho-D-glycerate <=> 3-Phospho-D-glyceroyl phosphate. ATP + 3-Phospho-D-glycerate <=> ADP + 3-Phospho-D-glyceroyl phosphate (R01512, EC 2.7.2.3). Catalysed by phosphoglycerate kinase: PGK1 (119039453), PGK2 (119053621).
Step 3: 3-Phospho-D-glyceroyl phosphate <=> D-Glyceraldehyde 3-phosphate. D-Glyceraldehyde 3-phosphate + Orthophosphate + NAD+ <=> 3-Phospho-D-glyceroyl phosphate + NADH + H+ (R01061, EC 1.2.1.12). Catalysed by glyceraldehyde 3-phosphate dehydrogenase (phosphorylating): 119043154, 119045596, 119048587, 119050287, 119056868, 119058948, 119059345, 119060022, GAPDH (119060182), 119065099, 119065777.
Step 4: D-Glyceraldehyde 3-phosphate <=> Glycerone phosphate (R01015, EC 5.3.1.1). Catalysed by triosephosphate isomerase (TIM): 119040520, 119040521, TPI1 (119060319).
Step 5: D-Glyceraldehyde 3-phosphate + Glycerone phosphate <=> D-Fructose 1,6-bisphosphate. D-Fructose 1,6-bisphosphate <=> Glycerone phosphate + D-Glyceraldehyde 3-phosphate (R01068, EC 4.1.2.13). Catalysed by fructose-bisphosphate aldolase, class I: 119040430, ALDOA (119040954), ALDOB (119045950), ALDOC (119062042).
Step 6: D-Fructose 1,6-bisphosphate <=> D-Fructose 6-phosphate. D-Fructose 1,6-bisphosphate + H2O <=> D-Fructose 6-phosphate + Orthophosphate (R00762, EC 3.1.3.11). Catalysed by fructose-1,6-bisphosphatase I: 119038799, FBP1 (119040345), FBP2 (119040363), 119046281.
Step 7: D-Fructose 6-phosphate + D-Glyceraldehyde 3-phosphate <=> D-Erythrose 4-phosphate + D-Xylulose 5-phosphate. Reaction R01067 (TKT, TKTL2, 119050988, TKTL1), as in step 8 of reaction sequence 1.
Step 8: D-Erythrose 4-phosphate + Glycerone phosphate <=> Sedoheptulose 1,7-bisphosphate. Sedoheptulose 1,7-bisphosphate <=> Glycerone phosphate + D-Erythrose 4-phosphate (R01829, EC 4.1.2.13). Catalysed by fructose-bisphosphate aldolase, class I: 119040430, ALDOA, ALDOB, ALDOC.
Step 9: From the product of step 7: D-Erythrose 4-phosphate + D-Fructose 6-phosphate <=> Sedoheptulose 7-phosphate + D-Glyceraldehyde 3-phosphate. Reaction R08575 (TALDO1), as in step 7 of reaction sequence 1.
Step 10: From the product of step 8: Sedoheptulose 1,7-bisphosphate <=> Sedoheptulose 7-phosphate. Reaction R01845. No gene is listed for this step.
Step 11: Sedoheptulose 7-phosphate + D-Glyceraldehyde 3-phosphate <=> D-Ribose 5-phosphate + D-Xylulose 5-phosphate. Reaction R01641 (TKT, TKTL2, 119050988, TKTL1), as in step 6 of reaction sequence 1.
Step 12: D-Ribose 5-phosphate <=> D-Ribulose 5-phosphate. Reaction R01056 (RPIA), as in step 5 of reaction sequence 1.
Step 13: From the product of step 11: D-Xylulose 5-phosphate <=> D-Ribulose 5-phosphate. Reaction R01529 (RPE), as in step 4 of reaction sequence 1.
Step 14: D-Ribulose 5-phosphate <=> D-Ribulose 1,5-bisphosphate. Reaction R01523. No gene is listed for this step.

[Reaction sequence 3 (genes listed for only part of it)]
Step 1: Phosphoenolpyruvate <=> Oxaloacetate. Reaction R00345. No gene is listed for this step.
Step 2: Oxaloacetate <=> (S)-Malate. (S)-Malate + NADP+ <=> Oxaloacetate + NADPH + H+ (R00343, EC 1.1.1.82). Catalysed by malate dehydrogenase (NADP+): 119059285.
Step 3: (S)-Malate <=> Pyruvate + CO2. (S)-Malate + NADP+ <=> Pyruvate + CO2 + NADPH + H+ (R00216, EC 1.1.1.40). Catalysed by malate dehydrogenase (oxaloacetate-decarboxylating)(NADP+): ME3 (119047388), ME1 (119048242).
Step 4: Pyruvate <=> Phosphoenolpyruvate. Reaction R00206. No gene is listed for this step.

[Further reactions]
Acetyl-CoA <=> Malonyl-CoA. ATP + Acetyl-CoA + HCO3- <=> ADP + Orthophosphate + Malonyl-CoA (R00742, EC 6.4.1.2). Catalysed by acetyl-CoA carboxylase / biotin carboxylase 2: ACACB (119057414); acetyl-CoA carboxylase / biotin carboxylase 1: ACACA (119062708).
3-Hydroxypropionyl-CoA <=> Propenoyl-CoA. 3-Hydroxypropionyl-CoA <=> Propenoyl-CoA + H2O (R03045, EC 4.2.1.17). Catalysed by enoyl-CoA hydratase: ECHS1 (119059533); enoyl-CoA hydratase / 3-hydroxyacyl-CoA dehydrogenase / 3,2-trans-enoyl-CoA isomerase: EHHADH (119038747); enoyl-CoA hydratase / long-chain 3-hydroxyacyl-CoA dehydrogenase: HADHA (119050402).
Propanoyl-CoA <=> (S)-Methylmalonyl-CoA. ATP + Propanoyl-CoA + HCO3- <=> ADP + Orthophosphate + (S)-Methylmalonyl-CoA (R01859, EC 6.4.1.3). Catalysed by propionyl-CoA carboxylase alpha subunit: PCCA (119047877); propionyl-CoA carboxylase beta subunit: PCCB (119044876).
(S)-Methylmalonyl-CoA <=> (R)-Methylmalonyl-CoA. (R)-Methylmalonyl-CoA <=> (S)-Methylmalonyl-CoA (R02765, EC 5.1.99.1). Catalysed by methylmalonyl-CoA/ethylmalonyl-CoA epimerase: MCEE (119049775).
(R)-Methylmalonyl-CoA <=> Succinyl-CoA (R00833, EC 5.4.99.2). Catalysed by methylmalonyl-CoA mutase: MMUT (119047172).
Succinate <=> Fumarate. Quinone + Succinate <=> Hydroquinone + Fumarate (R02164, EC 1.3.5.1). Catalysed by succinate dehydrogenase (ubiquinone) flavoprotein subunit: SDHA (119043356); succinate dehydrogenase (ubiquinone) iron-sulfur subunit: 119040544, SDHB (119049945); succinate dehydrogenase (ubiquinone) cytochrome b560 subunit: SDHC (119052482); succinate dehydrogenase (ubiquinone) membrane anchor subunit: SDHD (119056525).
Fumarate <=> (S)-Malate. (S)-Malate <=> Fumarate + H2O (R01082, EC 4.2.1.2). Catalysed by fumarate hydratase, class II: FH (119035952).
Crotonoyl-CoA <=> (S)-3-Hydroxybutanoyl-CoA. (S)-3-Hydroxybutanoyl-CoA <=> Crotonoyl-CoA + H2O (R03026, EC 4.2.1.17). Catalysed by enoyl-CoA hydratase: ECHS1; enoyl-CoA hydratase / 3-hydroxyacyl-CoA dehydrogenase / 3,2-trans-enoyl-CoA isomerase: EHHADH; enoyl-CoA hydratase / long-chain 3-hydroxyacyl-CoA dehydrogenase: HADHA.
(S)-3-Hydroxybutanoyl-CoA <=> Acetoacetyl-CoA. (S)-3-Hydroxybutanoyl-CoA + NAD+ <=> Acetoacetyl-CoA + NADH + H+ (R01975, EC 1.1.1.35). Catalysed by 3-hydroxyacyl-CoA dehydrogenase: HADH (119061439); enoyl-CoA hydratase / 3-hydroxyacyl-CoA dehydrogenase / 3,2-trans-enoyl-CoA isomerase: EHHADH.
Acetoacetyl-CoA <=> Acetyl-CoA. 2 Acetyl-CoA <=> CoA + Acetoacetyl-CoA (R00238, EC 2.3.1.9). Catalysed by acetyl-CoA C-acetyltransferase: ACAT2 (119034913), ACAT1 (119064170).
Pyruvate <=> Oxaloacetate. ATP + Pyruvate + HCO3- <=> ADP + Orthophosphate + Oxaloacetate (R00344, EC 6.4.1.1). Catalysed by pyruvate carboxylase: PC (119041857).
Oxaloacetate <=> (S)-Malate. (S)-Malate + NAD+ <=> Oxaloacetate + NADH + H+ (R00342, EC 1.1.1.37). Catalysed by malate dehydrogenase: MDH1 (119035043), 119037016; malate dehydrogenase: 119040801, MDH2 (119044693), 119065578, 128625959.
2-Oxoglutarate <=> Isocitrate. Isocitrate + NADP+ <=> 2-Oxoglutarate + CO2 + NADPH + H+ (R00267, EC 1.1.1.42). Catalysed by isocitrate dehydrogenase: IDH2 (119049088), IDH1 (119064331).
Isocitrate <=> cis-Aconitate. Isocitrate <=> cis-Aconitate + H2O (R01900, EC 4.2.1.3). Catalysed by aconitate hydratase: ACO1 (119041677), 119050004, ACO2 (119060415), 119062779.
cis-Aconitate <=> Citrate. Citrate <=> cis-Aconitate + H2O (R01325, EC 4.2.1.3). Catalysed by aconitate hydratase: ACO1, 119050004, ACO2, 119062779.
Citrate <=> Acetyl-CoA. ATP + Citrate + CoA <=> ADP + Orthophosphate + Acetyl-CoA + Oxaloacetate (R00352, EC 2.3.3.8). Catalysed by ATP citrate (pro-S)-lyase: ACLY (119037478).
(2S)-Ethylmalonyl-CoA <=> (2R)-Ethylmalonyl-CoA (R09979, EC 5.1.99.1). Catalysed by methylmalonyl-CoA/ethylmalonyl-CoA epimerase: MCEE.
Oxaloacetate + Acetyl-CoA <=> Citrate. Citrate + CoA <=> Acetyl-CoA + H2O + Oxaloacetate (R00351, EC 2.3.3.1). Catalysed by citrate synthase: CS (119040309), 119041347, 119055127.
Isocitrate <=> Oxalosuccinate. Isocitrate + NADP+ <=> Oxalosuccinate + NADPH + H+ (R01899, EC 1.1.1.42). Catalysed by isocitrate dehydrogenase: IDH2, IDH1.
Oxalosuccinate <=> 2-Oxoglutarate. Oxalosuccinate <=> 2-Oxoglutarate + CO2 (R00268, EC 1.1.1.42). Catalysed by isocitrate dehydrogenase: IDH2, IDH1.
2-Oxoglutarate <=> L-Glutamate. L-Glutamate + NADP+ + H2O <=> 2-Oxoglutarate + Ammonia + NADPH + H+ (R00248, EC 1.4.1.3). Catalysed by glutamate dehydrogenase (NAD(P)+): 119056723, GLUD1 (119062384).
5-Oxopentanoate <=> Glutarate. 5-Oxopentanoate + NAD+ + H2O <=> Glutarate + NADH + H+ (R02401, EC 1.2.1.20). Catalysed by succinate-semialdehyde dehydrogenase / glutarate-semialdehyde dehydrogenase: 119064872.
Glutaryl-CoA <=> Crotonoyl-CoA. Glutaryl-CoA + Electron-transferring flavoprotein <=> Crotonoyl-CoA + Reduced electron-transferring flavoprotein + CO2 (R02488, EC 1.3.8.6). Catalysed by glutaryl-CoA dehydrogenase: 119048183, GCDH (119049660).
L-2-Aminoadipate <=> 2-Oxoadipate. L-2-Aminoadipate + 2-Oxoglutarate <=> 2-Oxoadipate + L-Glutamate (R01939, EC 2.6.1.39). Catalysed by kynurenine/2-aminoadipate aminotransferase: AADAT (119056569).
Glycine <=> L-Serine. 5,10-Methylenetetrahydrofolate + Glycine + H2O <=> Tetrahydrofolate + L-Serine (R00945, EC 2.1.2.1). Catalysed by glycine hydroxymethyltransferase: SHMT2 (119035676), 119059459, SHMT1 (119062240).
L-Serine <=> Hydroxypyruvate. L-Serine + Glyoxylate <=> Hydroxypyruvate + Glycine (R00588, EC 2.6.1.45). Catalysed by alanine-glyoxylate transaminase / serine-glyoxylate transaminase / serine-pyruvate transaminase: AGXT (119061034).
Hydroxypyruvate <=> D-Glycerate. D-Glycerate + NAD+ <=> Hydroxypyruvate + NADH + H+ (R01388, EC 1.1.1.29, 1.1.1.81). Catalysed by glyoxylate/hydroxypyruvate reductase: GRHPR (119048765); glycerate dehydrogenase: 119048879.
D-Glycerate <=> 2-Phospho-D-glycerate. D-Glycerate + ATP <=> 2-Phospho-D-glycerate + ADP (R08572, EC 2.7.1.165). Catalysed by glycerate 2-kinase: GLYCTK (119041431).
2-Phospho-D-glycerate <=> Phosphoenolpyruvate. 2-Phospho-D-glycerate <=> Phosphoenolpyruvate + H2O (R00658, EC 4.2.1.11). Catalysed by enolase 1/2/3: 119038816, 119039101, 119042697, 119046917, ENO3 (119048599), ENO1 (119055926), 119059809, ENO2 (119060546), 128626504.
5-Carboxy-2-pentenoyl-CoA <=> (3S)-3-Hydroxyadipyl-CoA. 5-Carboxy-2-pentenoyl-CoA + H2O <=> (3S)-3-Hydroxyadipyl-CoA (R06942, EC 4.2.1.17). Catalysed by enoyl-CoA hydratase: ECHS1; enoyl-CoA hydratase / 3-hydroxyacyl-CoA dehydrogenase / 3,2-trans-enoyl-CoA isomerase: EHHADH; enoyl-CoA hydratase / long-chain 3-hydroxyacyl-CoA dehydrogenase: HADHA.
(3S)-3-Hydroxyadipyl-CoA <=> 3-Oxoadipyl-CoA. (3S)-3-Hydroxyadipyl-CoA + NAD+ <=> 3-Oxoadipyl-CoA + NADH + H+ (R06941, EC 1.1.1.35). Catalysed by 3-hydroxyacyl-CoA dehydrogenase: HADH; enoyl-CoA hydratase / 3-hydroxyacyl-CoA dehydrogenase / 3,2-trans-enoyl-CoA isomerase: EHHADH.
Oxaloacetate <=> L-Aspartate. L-Aspartate + 2-Oxoglutarate <=> Oxaloacetate + L-Glutamate (R00355, EC 2.6.1.1). Catalysed by aspartate aminotransferase, cytoplasmic: GOT1 (119044550), GOT1L1 (119065022); aspartate aminotransferase, mitochondrial: GOT2 (119046394).
Pyruvate <=> L-Alanine. L-Alanine + 2-Oxoglutarate <=> Pyruvate + L-Glutamate (R00258, EC 2.6.1.2). Catalysed by alanine transaminase: 119047555, GPT2 (119049024), GPT (119064704); glutamate--glyoxylate aminotransferase: 119064613.
Acetate <=> Acetyl-CoA. ATP + Acetate + CoA <=> AMP + Diphosphate + Acetyl-CoA (R00235, EC 6.2.1.1). Catalysed by acetyl-CoA synthetase: ACSS1 (119057197), ACSS2 (119063159).
Formate + Tetrahydrofolate <=> 10-Formyltetrahydrofolate. Tetrahydrofolate + Formate + ATP <=> ADP + Orthophosphate + 10-Formyltetrahydrofolate (R00943, EC 6.3.4.3). Catalysed by methylenetetrahydrofolate dehydrogenase (NADP+) / methenyltetrahydrofolate cyclohydrolase / formyltetrahydrofolate synthetase: MTHFD1 (119034794).
10-Formyltetrahydrofolate <=> 5,10-Methenyltetrahydrofolate. 5,10-Methenyltetrahydrofolate + H2O <=> 10-Formyltetrahydrofolate + H+ (R01655, EC 3.5.4.9). Catalysed by methylenetetrahydrofolate dehydrogenase (NADP+) / methenyltetrahydrofolate cyclohydrolase / formyltetrahydrofolate synthetase: MTHFD1.
5,10-Methenyltetrahydrofolate <=> 5,10-Methylenetetrahydrofolate. 5,10-Methylenetetrahydrofolate + NADP+ <=> 5,10-Methenyltetrahydrofolate + NADPH (R01220, EC 1.5.1.5). Catalysed by methylenetetrahydrofolate dehydrogenase (NADP+) / methenyltetrahydrofolate cyclohydrolase / formyltetrahydrofolate synthetase: MTHFD1.
(2R)-3-Sulfolactate <=> 3-Sulfopyruvate. (2R)-3-Sulfolactate + NAD+ <=> 3-Sulfopyruvate + NADH + H+ (R07136, EC 1.1.1.37). Catalysed by malate dehydrogenase: MDH1, 119037016; malate dehydrogenase: 119040801, MDH2, 119065578, 128625959.
3-Oxopropanoate <=> Acetyl-CoA. 3-Oxopropanoate + CoA + NAD+ <=> Acetyl-CoA + CO2 + NADH + H+ (R00705, EC 1.2.1.18, 1.2.1.27). Catalysed by malonate-semialdehyde dehydrogenase (acetylating) / methylmalonate-semialdehyde dehydrogenase: ALDH6A1 (119036244).
3-Oxopropanoate <=> Acetyl-CoA. 3-Oxopropanoate + CoA + NADP+ <=> Acetyl-CoA + CO2 + NADPH + H+ (R00706, EC 1.2.1.18). Catalysed by malonate-semialdehyde dehydrogenase (acetylating) / methylmalonate-semialdehyde dehydrogenase: ALDH6A1.
Glycerone <=> Glycerone phosphate. ATP + Glycerone <=> ADP + Glycerone phosphate (R01011, EC 2.7.1.29). Catalysed by triose/dihydroxyacetone kinase / FAD-AMP lyase (cyclizing): TKFC (119043692).
D-Fructose 6-phosphate <=> D-Fructose 1,6-bisphosphate. ATP + D-Fructose 6-phosphate <=> ADP + D-Fructose 1,6-bisphosphate (R00756, EC 2.7.1.11). Catalysed by 6-phosphofructokinase 1: PFKM (119042065), PFKP (119057685), PFKL (119058740).
Sulfate <=> Adenylyl sulfate. ATP + Sulfate <=> Diphosphate + Adenylyl sulfate (R00529, EC 2.7.7.4). Catalysed by 3'-phosphoadenosine 5'-phosphosulfate synthase: PAPSS1 (119043829), PAPSS2 (119057700).
Adenylyl sulfate <=> 3'-Phosphoadenylyl sulfate. ATP + Adenylyl sulfate <=> ADP + 3'-Phosphoadenylyl sulfate (R00509, EC 2.7.1.25). Catalysed by 3'-phosphoadenosine 5'-phosphosulfate synthase: PAPSS1, PAPSS2.
Acetaldehyde <=> Acetate. Acetaldehyde + NAD+ + H2O <=> Acetate + NADH + H+ (R00710, EC 1.2.1.3). Catalysed by aldehyde dehydrogenase (NAD+): ALDH2 (119040455), ALDH1B1 (119045915), ALDH16A1 (119046009), 119046193, 119053672, 119054297, ALDH3A2 (119064287); aldehyde dehydrogenase family 9 member A1: ALDH9A1 (119065427); aldehyde dehydrogenase family 7 member A1: ALDH7A1 (119044019).
Acetaldehyde <=> Acetate. Acetaldehyde + NADP+ + H2O <=> Acetate + NADPH + H+ (R00711, EC 1.2.1.5). Catalysed by aldehyde dehydrogenase (NAD(P)+): 119041819, ALDH3B1 (119041914), ALDH3A1 (119064556).
Ethylene oxide <=> Ethylene glycol. Ethylene oxide + H2O <=> Ethylene glycol (R05842, EC 3.3.2.10). Catalysed by soluble epoxide hydrolase / lipid-phosphate phosphatase: EPHX2 (119044629).
Glycolate <=> Glyoxylate. Glycolate + NADP+ <=> Glyoxylate + NADPH + H+ (R00465, EC 1.1.1.79). Catalysed by glyoxylate/hydroxypyruvate reductase: GRHPR.
Glycolate <=> Glyoxylate. Glycolate + Oxygen <=> Glyoxylate + Hydrogen peroxide (R00475, EC 1.1.3.15). Catalysed by (S)-2-hydroxy-acid oxidase: HAO2 (119041709), HAO1 (119051142).
Glycolate <=> Glyoxylate. Glycolate + NAD+ <=> Glyoxylate + NADH + H+ (R00717, EC 1.1.1.29). Catalysed by glycerate dehydrogenase: 119048879.
Succinate <=> Succinyl-CoA. ITP + Succinate + CoA <=> IDP + Orthophosphate + Succinyl-CoA (R00727, EC 6.2.1.4). Catalysed by succinyl-CoA synthetase alpha subunit: SUCLG1 (119059858); succinyl-CoA synthetase beta subunit: SUCLA2 (119037400), SUCLG2 (119049277).
Pyruvate <=> Phosphoenolpyruvate. ATP + Pyruvate <=> ADP + Phosphoenolpyruvate (R00200, EC 2.7.1.40). Catalysed by pyruvate kinase: 119037110, PKM (119043307), 119043661, 119052983, 119055893, 119062771.
Pyruvate <=> Acetyl-CoA. Pyruvate + CoA + NAD+ <=> Acetyl-CoA + CO2 + NADH + H+ (R00209, EC 1.2.1.104). Catalysed by pyruvate dehydrogenase E1 component subunit alpha: PDHA2 (119043051), 119044419, PDHA1 (119058337), 119064190; pyruvate dehydrogenase E1 component subunit beta: PDHB (119043350), 119049306; dihydrolipoyl dehydrogenase: DLD (119054882); pyruvate dehydrogenase E2 component (dihydrolipoyllysine-residue acetyltransferase): DLAT (119056520).
Succinate semialdehyde <=> Succinate. Succinate semialdehyde + NAD+ + H2O <=> Succinate + NADH + H+ (R00713, EC 1.2.1.16, 1.2.1.24). Catalysed by succinate-semialdehyde dehydrogenase / glutarate-semialdehyde dehydrogenase: 119064872; succinate-semialdehyde dehydrogenase: ALDH5A1 (119054975).
Succinate semialdehyde <=> Succinate. Succinate semialdehyde + NADP+ + H2O <=> Succinate + NADPH + H+ (R00714, EC 1.2.1.16, 1.2.1.79). Catalysed by succinate-semialdehyde dehydrogenase / glutarate-semialdehyde dehydrogenase: 119064872.

This pathway is Microbial metabolism in diverse environments - Artibeus jamaicensis (Jamaican fruit-eating bat).
KEGG pathway ajm01120
Class: Pathway map
